Cardiolipin Biosynthesis CL(12:0/a-13:0/i-13:0/i-17:0) (SMP0266325)

Organism: Mus musculus
Category: Metabolite Pathway / Metabolic

Description
Cardiolipin (CL) is an important component of the inner mitochondrial membrane where it constitutes about 20% of the total lipid composition. It is essential for the optimal function of numerous enzymes that are involved in mitochondrial energy metabolism (Wikipedia). Cardiolipin biosynthesis occurs mainly in the mitochondria, but there also exists an alternative synthesis route for CDP-diacylglycerol that takes place in the endoplasmic reticulum. This second route may supplement this pathway. All membrane-localized enzymes are coloured dark green in the image. First, dihydroxyacetone phosphate (or glycerone phosphate) from glycolysis is used by the cytosolic enzyme glycerol-3-phosphate dehydrogenase [NAD(+)] to synthesize sn-glycerol 3-phosphate. Second, the mitochondrial outer membrane enzyme glycerol-3-phosphate acyltransferase esterifies an acyl-group to the sn-1 position of sn-glycerol 3-phosphate to form 1-acyl-sn-glycerol 3-phosphate (lysophosphatidic acid or LPA). Third, the enzyme 1-acyl-sn-glycerol-3-phosphate acyltransferase converts LPA into phosphatidic acid (PA or 1,2-diacyl-sn-glycerol 3-phosphate) by esterifying an acyl-group to the sn-2 position of the glycerol backbone. PA is then transferred to the inner mitochondrial membrane to continue cardiolipin synthesis. Fourth, magnesium-dependent phosphatidate cytidylyltransferase catalyzes the conversion of PA into CDP-diacylglycerol. Fifth, CDP-diacylglycerol--glycerol-3-phosphate 3-phosphatidyltransferase synthesizes phosphatidylglycerophosphate (PGP). Sixth, phosphatidylglycerophosphatase and protein-tyrosine phosphatase dephosphorylates PGP to form phosphatidylglycerol (PG). Last, cardiolipin synthase catalyzes the synthesis of cardiolipin by transferring a phosphatidyl group from a second CDP-diacylglycerol to PG. It requires a divalent metal cation cofactor.

References
PMID 3027100, PMID 3755721, PMID 3015943, PMID 1721057, PMID 16682971, PMID 16141072